A KEGG organism pathway
Organism: Escherichia coli B REL606 (Prokaryotes > Bacteria > Enterobacteria > Escherichia)
The steps and any description are KEGG's general ones. This genome's genes are matched to them by orthology.

## Reaction sequence 1
1. 3,4-Dihydroxyphenylacetate <=> 2-Hydroxy-5-carboxymethylmuconate semialdehyde. 3,4-Dihydroxyphenylacetate + Oxygen <=> 2-Hydroxy-5-carboxymethylmuconate semialdehyde (R03303, EC 1.13.11.15). Catalysed by 3,4-dihydroxyphenylacetate 2,3-dioxygenase: hpaD (ECB_04228).
2. 2-Hydroxy-5-carboxymethylmuconate semialdehyde <=> 5-Carboxymethyl-2-hydroxymuconate. 2-Hydroxy-5-carboxymethylmuconate semialdehyde + NAD+ + H2O <=> 5-Carboxymethyl-2-hydroxymuconate + NADH + H+ (R04418, EC 1.2.1.60). Catalysed by 5-carboxymethyl-2-hydroxymuconic-semialdehyde dehydrogenase: hpaE (ECB_04229).
3. 5-Carboxymethyl-2-hydroxymuconate <=> 5-Carboxy-2-oxohept-3-enedioate (R04379, EC 5.3.3.10). Catalysed by 5-carboxymethyl-2-hydroxymuconate isomerase: hpaF (ECB_04227).
4. 5-Carboxy-2-oxohept-3-enedioate => 2-Hydroxyhepta-2,4-dienedioate. 5-Carboxy-2-oxohept-3-enedioate <=> 2-Hydroxyhepta-2,4-dienedioate + CO2 (R04380, EC 4.1.1.68). Catalysed by 5-oxopent-3-ene-1,2,5-tricarboxylate decarboxylase / 2-hydroxyhepta-2,4-diene-1,7-dioate isomerase: hpaG (ECB_04230).
5. 2-Hydroxyhepta-2,4-dienedioate <=> 2-Oxohept-3-enedioate. 2-Oxohept-3-enedioate <=> 2-Hydroxyhepta-2,4-dienedioate (R04134, EC 5.3.3.-). Catalysed by 5-oxopent-3-ene-1,2,5-tricarboxylate decarboxylase / 2-hydroxyhepta-2,4-diene-1,7-dioate isomerase: hpaG.

## Further reactions
* L-Tyrosine <=> 3-(4-Hydroxyphenyl)pyruvate. L-Tyrosine + 2-Oxoglutarate <=> 3-(4-Hydroxyphenyl)pyruvate + L-Glutamate (R00734, EC 2.6.1.1, 2.6.1.57, 2.6.1.9). Catalysed by aspartate aminotransferase: aspC (ECB_00932); histidinol-phosphate aminotransferase: hisC (ECB_01923); aromatic-amino-acid transaminase: tyrB (ECB_03926).
* 3,4-Dihydroxyphenylacetaldehyde => 3,4-Dihydroxyphenylacetate. 3,4-Dihydroxyphenylacetaldehyde + NAD+ + H2O <=> 3,4-Dihydroxyphenylacetate + NADH + H+ (R03300, EC 1.2.1.39). Catalysed by phenylacetaldehyde dehydrogenase: feaB (ECB_01357).
* Tyramine => 4-Hydroxyphenylacetaldehyde. Tyramine + H2O + Oxygen <=> 4-Hydroxyphenylacetaldehyde + Ammonia + Hydrogen peroxide (R02382, EC 1.4.3.21). Catalysed by primary-amine oxidase: tynA (ECB_01358).
* 4-Hydroxyphenylacetaldehyde <=> 4-Hydroxyphenylacetate. 4-Hydroxyphenylacetaldehyde + NAD+ + H2O <=> 4-Hydroxyphenylacetate + NADH + H+ (R02695, EC 1.2.1.39). Catalysed by phenylacetaldehyde dehydrogenase: feaB.
* 4-Hydroxyphenylacetate => 3,4-Dihydroxyphenylacetate. 4-Hydroxyphenylacetate + Oxygen + NADH + H+ <=> 3,4-Dihydroxyphenylacetate + NAD+ + H2O (R02698, EC 1.14.14.9). Catalysed by 4-hydroxyphenylacetate 3-monooxygenase: hpaB (ECB_04222); flavin reductase (NADH): hpaC (ECB_04221).
* 2-Hydroxyhepta-2,4-dienedioate => 2,4-Dihydroxyhept-2-enedioate. 2-Hydroxyhepta-2,4-dienedioate + H2O <=> 2,4-Dihydroxyhept-2-enedioate (R06897, EC 4.2.1.-). Catalysed by 2-oxo-hept-3-ene-1,7-dioate hydratase: hpaH (ECB_04226).
* 2,4-Dihydroxyhept-2-enedioate => Succinate semialdehyde. Succinate semialdehyde + Pyruvate <=> 2,4-Dihydroxyhept-2-enedioate (R01647, EC 4.1.2.52). Catalysed by 4-hydroxy-2-oxoheptanedioate aldolase: hpaI (ECB_04225).
* Succinate semialdehyde => Succinate. Succinate semialdehyde + NAD+ + H2O <=> Succinate + NADH + H+ (R00713, EC 1.2.1.16). Catalysed by succinate-semialdehyde dehydrogenase / glutarate-semialdehyde dehydrogenase: gabD (ECB_02517).
* Succinate semialdehyde => Succinate. Succinate semialdehyde + NADP+ + H2O <=> Succinate + NADPH + H+ (R00714, EC 1.2.1.16, 1.2.1.79). Catalysed by succinate-semialdehyde dehydrogenase / glutarate-semialdehyde dehydrogenase: gabD.
* 2-Oxohept-3-enedioate => 2,4-Dihydroxyhept-2-enedioate. 2-Oxohept-3-enedioate + H2O <=> 2,4-Dihydroxyhept-2-enedioate (R04132, EC 4.2.1.-). Catalysed by 2-oxo-hept-3-ene-1,7-dioate hydratase: hpaH.
* Dopamine => 3,4-Dihydroxyphenylacetaldehyde. Dopamine + H2O + Oxygen <=> 3,4-Dihydroxyphenylacetaldehyde + Ammonia + Hydrogen peroxide (R04300, EC 1.4.3.21). Catalysed by primary-amine oxidase: tynA.
* 3-Hydroxyphenylacetate => 3,4-Dihydroxyphenylacetate. 3-Hydroxyphenylacetate + Oxygen + NADH + H+ <=> 3,4-Dihydroxyphenylacetate + NAD+ + H2O (R03299, EC 1.14.14.9). Catalysed by 4-hydroxyphenylacetate 3-monooxygenase: hpaB; flavin reductase (NADH): hpaC.
* (R)-3-(4-Hydroxyphenyl)lactate <=> 3-(4-Hydroxyphenyl)pyruvate. (R)-3-(4-Hydroxyphenyl)lactate + NAD+ <=> 3-(4-Hydroxyphenyl)pyruvate + NADH + H+ (R03337, EC 1.1.1.237). Catalysed by hydroxycarboxylate dehydrogenase B: ybiC (ECB_00768).
* (R)-3-(4-Hydroxyphenyl)lactate <=> 3-(4-Hydroxyphenyl)pyruvate. (R)-3-(4-Hydroxyphenyl)lactate + NADP+ <=> 3-(4-Hydroxyphenyl)pyruvate + NADPH + H+ (R03339, EC 1.1.1.237). Catalysed by hydroxycarboxylate dehydrogenase B: ybiC.
* 3,4-Dihydroxyphenylethyleneglycol <=> 3,4-Dihydroxymandelaldehyde. 3,4-Dihydroxyphenylethyleneglycol + NAD+ <=> 3,4-Dihydroxymandelaldehyde + NADH + H+ (R04880, EC 1.1.1.1). Catalysed by S-(hydroxymethyl)glutathione dehydrogenase / alcohol dehydrogenase: frmA (ECB_00310); acetaldehyde dehydrogenase / alcohol dehydrogenase: adhE (ECB_01215); alcohol dehydrogenase, propanol-preferring: adhP (ECB_01436); alcohol dehydrogenase: yiaY (ECB_03444).

Name of this pathway: Tyrosine metabolism - Escherichia coli B REL606
KEGG pathway ebr00350
Class: Metabolism > Amino acid metabolism

## Modules complete in this genome
* Homoprotocatechuate degradation, homoprotocatechuate => 2-oxohept-3-enedioate (M00533)
